SRR9220802.asm1 (Gibbons-Lab/2021_microbiome_course_data): Lysine biosynthesis
Organism: an organism or community that the file does not name
3 reactions and 3 genes.
The model file names no subsystems; reactions are grouped by the subsystem or pathway that their identifiers have in BiGG, VMH, KEGG or MetaCyc, so a group may be only a fragment of its pathway.

1. E N-acetyl-L,L-diaminopimelate aminotransferase, EC 2.6.1.-
   L-Glutamate + N-Acetyl-L-2-amino-6-oxopimelate ⇌ 2-Oxoglutarate + N6-Acetyl-LL-2,6-diaminoheptanedioate  (cytosol)
   Genes: k141_12_41

2. N-acetyl-L,L-diaminopimelate deacetylase, EC 3.5.1.47
   H2O + N6-Acetyl-LL-2,6-diaminoheptanedioate ⇌ LL-2,6-Diaminoheptanedioate + Acetate  (cytosol)
   Genes: k141_12_105

3. Dihydrodipicolinate reductase (NADH) reversible, EC 1.3.1.26
   2,3-Dihydrodipicolinate + H+ + NADH → NAD+ + 2,3,4,5-Tetrahydrodipicolinate  (cytosol)
   Genes: k141_4_9

Genes: k141_12_41, k141_12_105, k141_4_9